Lactobacillus gasseri JV-V03 (Tjmoutinho/Lactobacillus): Porphyrin and chlorophyll metabolism
Organism: Lactobacillus gasseri
15 reactions and 1 gene.
The model file names no subsystems; reactions are grouped by the subsystem or pathway that their identifiers have in BiGG, VMH, KEGG or MetaCyc, so a group may be only a fragment of its pathway.

1. L-Glutamate:tRNA(Glu) ligase (AMP-forming) (rxn06937_c), EC 6.1.1.17, 6.1.1.24
   ATP + L-Glutamate + tRNA-Glu → PPi + AMP + H+ + L-Glutamyl-tRNA-Glu  (cytosol)
   Genes: 525326_._3_._peg_._1271

2. Fe(II):oxygen oxidoreductase (rxn00056_c), EC 1.16.3.1
   2 H2O + 4 fe3 → O2 + 4 H+ + 4 Fe2+  (cytosol)

3. S-Adenosyl-L-methionine:uroporphyrin-III C-methyltransferase (rxn02056_c), EC 4.99.1.4
   Sirohydrochlorin + Fe2+ → 2 H+ + Siroheme  (cytosol)

4. Nicotinate-nucleotide:dimethylbenzimidazole phospho-D-ribosyltransferase (rxn02897_c), EC 2.4.2.21
   Nicotinate ribonucleotide + Dimethylbenzimidazole → H+ + Niacin + alpha-Ribazole 5'-phosphate  (cytosol)

5. alpha-ribazole 5-phosphate phosphatase (rxn03150_c), EC 3.1.3.73
   H2O + alpha-Ribazole 5'-phosphate → Phosphate + alpha-Ribazole  (cytosol)

6. Adenosylcobalamin 5'-phosphate synthase (rxn03538_c), EC 2.7.8.26
   alpha-Ribazole + Adenosylcobinamide-GDP → H+ + GMP + Calomide  (cytosol)

7. ATP:cobinamide Cobeta-adenosyltransferase (rxn05029_c), EC 2.5.1.17
   ATP + H+ + Cobinamide → Triphosphate + Adenosyl cobinamide  (cytosol)

8. Adenosyl cobinamide kinase (rxn03536_c), EC 2.7.1.156
   ATP + Adenosyl cobinamide → ADP + H+ + Adenosyl cobinamide phosphate  (cytosol)

9. Adenosyl cobinamide phosphate guanyltransferase (rxn03537_c), EC 2.7.7.62
   GTP + Adenosyl cobinamide phosphate → PPi + H+ + Adenosylcobinamide-GDP  (cytosol)

10. protoheme ferro-lyase (protoporphyrin-forming) (rxn00224_c), EC 4.99.1.1
   Heme + 2 H+ → Protoporphyrin + Fe2+  (cytosol)

11. Protoporphyrinogen-IX:oxygen oxidoreductase (rxn02304_c), EC 1.3.3.4
   6 H2O + 2 Protoporphyrin → 3 O2 + 2 ProtoporphyrinogenIX  (cytosol)

12. Coproporphyrinogen:oxygen oxidoreductase(decarboxylating) (rxn02303_c), EC 1.3.3.3
   2 H2O + 2 CO2 + ProtoporphyrinogenIX → O2 + 2 H+ + CoproporphyrinogenIII  (cytosol)

13. Uroporphyrinogen-III carboxy-lyase (rxn02288_c), EC 4.1.1.37
   4 CO2 + CoproporphyrinogenIII → 4 H+ + UroporphyrinogenIII  (cytosol)

14. S-Adenosyl-L-methionine:uroporphyrin-III C-methyltransferase (rxn02287_c), EC 2.1.1.107
   2 S-Adenosyl-L-methionine + UroporphyrinogenIII → 2 S-Adenosyl-homocysteine + H+ + Precorrin 2  (cytosol)

15. S-Adenosyl-L-methionine:uroporphyrin-III C-methyltransferase (rxn02774_c), EC 1.3.1.76
   NAD + Precorrin 2 → NADH + 2 H+ + Sirohydrochlorin  (cytosol)